Halopseudomonas (zimmermann-kogadeeva-group/Practical_Metabolic_modelling): Metabolite Repair
Organism: an organism or community that the file does not name
6 reactions and 1 gene.
The model file names no subsystems; reactions are grouped by the subsystem or pathway that their identifiers have in BiGG, VMH, KEGG or MetaCyc, so a group may be only a fragment of its pathway.

reaction | equation | compartment | EC | gene rule | PMID
NADHHR: NADH hydratase | H2O + NADH -> (R)-NADHX | cytosol | - | none (spontaneous) | -
NADHXE: NADHX epimerase | Adenosine 5'-(3-{5-[(2S)-5-carbamoyl-2-hydroxy-3,4-dihydropyridin-1-yl]-5-deoxy-?-D-ribofuranosyl} dihydrogen diphosphate) <-> (R)-NADHX | cytosol | - | FOUD01000012_1_15 | -
NADHXD: NADHX dehydratase | ADP + Adenosine 5'-(3-{5-[(2S)-5-carbamoyl-2-hydroxy-3,4-dihydropyridin-1-yl]-5-deoxy-?-D-ribofuranosyl} dihydrogen diphosphate) -> AMP + H+ + NADH + Phosphate | cytosol | - | FOUD01000012_1_15 | -
NADPHHR: NADPH hydratase | H2O + NADPH -> (R)-NADPHX | cytosol | - | none (spontaneous) | -
NADPHXE: NADPHX epimerase | (R)-NADPHX <-> (S)-NADPHX | cytosol | - | FOUD01000012_1_15 | -
NADPHXD: NADPHX dehydratase | ADP + (S)-NADPHX -> AMP + H+ + NADPH + Phosphate | cytosol | - | FOUD01000012_1_15 | -